Path2Models BMID000000141762: Biosynthesis of unsaturated fatty acids
Organism: Chlorobium phaeobacteroides (strain BS1)
5 reactions and 7 genes.
The model assigns no subsystems; reactions are grouped by the KEGG pathway of their KEGG reaction, so a group may be only a fragment of its pathway. Arrows are two-way because the pipeline did not curate directions.

reaction | equation | compartment | EC | gene rule | PMID
R07765 | H(+) + NADH(2-) + (2E)-Octadecenoyl-[acp] <=> Octadecanoyl-[acyl-carrier protein] + NAD(+) | intracellular | 1.3.1.93 | Cphamn1_0798 | -
R07762 | CO(2) + 3-Oxostearoyl-[acp] + holo-[acyl-carrier protein] <=> carboxyacetyl-[acyl-carrier protein] + palmitoyl-[acyl-carrier protein] | intracellular | 2.3.1.179, 2.3.1.199, 2.3.1.41 | Cphamn1_0178 | -
R07763 | H(+) + 3-Oxostearoyl-[acp] + NADPH <=> 3-Hydroxyoctadecanoyl-[acp] + NADP(+) | intracellular | 1.1.1.100 | Cphamn1_0180 or Cphamn1_0460 or Cphamn1_1394 | -
R07759 | H(+) + 3-oxooctadecanoyl-CoA(4-) + NADPH <=> 3-hydroxyoctadecanoyl-CoA(4-) + NADP(+) | intracellular | 1.1.1.-, 1.1.1.211, 1.1.1.330 | Cphamn1_0180 or Cphamn1_0460 or Cphamn1_1394 | -
Palmitoyl-CoA hydrolase | H2O + palmitoyl-CoA <=> H(+) + palmitate + CoA | intracellular | 3.1.2.2, 3.1.2.22 | Cphamn1_1299 or Cphamn1_1398 | -

Genes: Cphamn1_0798, Cphamn1_0178, Cphamn1_0180, Cphamn1_0460, Cphamn1_1394, Cphamn1_1299, Cphamn1_1398